Pantothenate and CoA biosynthesis in Limosilactobacillus fermentum
Subsystem of Lactobacillus fermentum 28-3-CHN (Tjmoutinho/Lactobacillus), a genome-scale metabolic model of Limosilactobacillus fermentum. It holds 13 reactions and 8 genes.
The model file names no subsystems; reactions are grouped by the subsystem or pathway that their identifiers have in BiGG, VMH, KEGG or MetaCyc, so a group may be only a fragment of its pathway.

reaction | equation | compartment | EC | gene rule | PMID
rxn12510_c: ATP:pantothenate 4'-phosphotransferase | ATP + PAN <=> ADP + H+ + 4-phosphopantothenate | cytosol | 2.7.1.33 | 575599_._3_._peg_._368 or 575599_._3_._peg_._368 | -
rxn09177_c: (R)-4'-Phosphopantothenate:L-cysteine ligase | CTP + L-Cysteine + 4-phosphopantothenate => PPi + CMP + 2 H+ + (R)-4'-Phosphopantothenoyl-L-cysteine | cytosol | 6.3.2.5 | 575599_._3_._peg_._1569 | -
rxn03047_c: ATP:pantothenate 4'-phosphotransferase | ATP + N-Pantothenoylcysteine <=> ADP + H+ + (R)-4'-Phosphopantothenoyl-L-cysteine | cytosol | 2.7.1.33 | 575599_._3_._peg_._368 | -
rxn02341_c: N-[(R)-4'-Phosphopantothenoyl]-L-cysteine carboxy-lyase | H+ + (R)-4'-Phosphopantothenoyl-L-cysteine => CO2 + Phosphopantetheine | cytosol | 4.1.1.36 | 575599_._3_._peg_._1569 and 575599_._3_._peg_._1569 | -
rxn02175_c: ATP:pantetheine-4'-phosphate adenylyltransferase | ATP + Phosphopantetheine <=> PPi + Dephospho-CoA | cytosol | 2.7.7.3 | 575599_._3_._peg_._1641 | -
rxn00100_c: ATP:dephospho-CoA 3'-phosphotransferase | ATP + Dephospho-CoA => ADP + CoA + H+ | cytosol | 2.7.1.24 | 575599_._3_._peg_._1505 | -
rxn02128_c: ATP:pantothenate 4'-phosphotransferase | ATP + Pantetheine <=> ADP + H+ + Phosphopantetheine | cytosol | 2.7.1.33, 2.7.1.34 | 575599_._3_._peg_._368 | -
rxn06022_c: [Acyl-carrier-protein] 4'-pantetheine-phosphohydrolase | 2 H+ + Phosphopantetheine + apo-ACP => H2O + ACP | cytosol | 3.1.4.14 | - | -
rxn12512_c: (R)-4'-Phosphopantothenate:L-cysteine ligase | ATP + L-Cysteine + 4-phosphopantothenate => PPi + AMP + 2 H+ + (R)-4'-Phosphopantothenoyl-L-cysteine | cytosol | 6.3.2.5, 6.3.2.51 | 575599_._3_._peg_._1569 | -
rxn01790_c: (R)-Pantoate:NADP+ 2-oxidoreductase | NADP + Pantoate <=> NADPH + H+ + 2-Dehydropantoate | cytosol | 1.1.1.169 | (575599_._3_._peg_._1177 or 575599_._3_._peg_._56) or (575599_._3_._peg_._1177 or 575599_._3_._peg_._56) | -
rxn00912_c: 5,10-Methylenetetrahydrofolate:3-methyl-2-oxobutanoate hydroxymethyltransferase | H2O + 3-Methyl-2-oxobutanoate + 5-10-Methylenetetrahydrofolate <=> Tetrahydrofolate + 2-Dehydropantoate | cytosol | 2.1.2.11 | 575599_._3_._peg_._1793 | -
rxn02186_c: 2,3-Dihydroxy-3-methylbutanoate:NADP+ oxidoreductase (isomerizing) | NADPH + H+ + ALCTT => NADP + 2,3-Dihydroxy-isovalerate | cytosol | 1.1.1.86 | - | -
rxn00898_c: 2,3-Dihydroxy-3-methylbutanoate hydro-lyase | 2,3-Dihydroxy-isovalerate => H2O + 3-Methyl-2-oxobutanoate | cytosol | 4.2.1.9 | 575599_._3_._peg_._148 | -